One subsystem of SRR9220378.asm1 (Gibbons-Lab/2021_microbiome_course_data), a genome-scale metabolic model of an organism or community that the file does not name: 20 reactions and 24 genes.
The model file names no subsystems; reactions are grouped by the subsystem or pathway that their identifiers have in BiGG, VMH, KEGG or MetaCyc, so a group may be only a fragment of its pathway.

reaction | equation | compartment | EC | gene rule | PMID
3-deoxy-D-arabino-heptulosonate 7-phosphate synthetase | D-Erythrose 4-phosphate + H2O + Phosphoenolpyruvate -> 2-Dehydro-3-deoxy-D-arabino-heptonate 7-phosphate + Phosphate | cytosol | 2.5.1.54 | k141_12_204 or k141_12_205 | -
3-dehydroquinate synthase | 2-Dehydro-3-deoxy-D-arabino-heptonate 7-phosphate -> 3-Dehydroquinate + Phosphate | cytosol | 4.2.3.4 | k141_16_263 | -
3-dehydroquinate dehydratase, irreversible | 3-Dehydroquinate -> 3-Dehydroshikimate + H2O | cytosol | 4.2.1.10 | k141_16_262 or k141_16_263 or k141_6_27 | -
Shikimate dehydrogenase | 3-Dehydroshikimate + H+ + NADPH <-> NADP+ + Shikimate | cytosol | 1.1.1.25, 1.1.1.282 | k141_16_136 or k141_16_263 | -
Shikimate kinase | ATP + Shikimate -> ADP + H+ + Shikimate 5-phosphate | cytosol | 2.7.1.71 | k141_16_263 | -
3-phosphoshikimate 1-carboxyvinyltransferase | Phosphoenolpyruvate + Shikimate 5-phosphate <-> 5-O-(1-Carboxyvinyl)-3-phosphoshikimate + Phosphate | cytosol | 2.5.1.19 | k141_11_45 or k141_16_263 or k141_16_287 | -
Chorismate synthase | 5-O-(1-Carboxyvinyl)-3-phosphoshikimate -> Chorismate + Phosphate | cytosol | 4.2.3.5 | k141_16_264 | -
Anthranilate synthase | Chorismate + L-Glutamine -> Anthranilate + L-Glutamate + H+ + Pyruvate | cytosol | 4.1.3.27 | k141_15_141 or k141_16_80 or (k141_11_4 and k141_16_80) or (k141_15_141 and k141_16_80) | -
Anthranilate phosphoribosyltransferase | Anthranilate + 5-Phospho-alpha-D-ribose 1-diphosphate -> Diphosphate + N-(5-Phospho-D-ribosyl)anthranilate | cytosol | 2.4.2.18 | k141_11_4 or k141_15_141 or k141_16_80 | -
Phosphoribosylanthranilate isomerase (irreversible) | N-(5-Phospho-D-ribosyl)anthranilate -> 1-(2-Carboxyphenylamino)-1-deoxy-D-ribulose 5-phosphate | cytosol | 5.3.1.24 | k141_11_107 or k141_16_488 | -
Indole-3-glycerol-phosphate synthase | 1-(2-Carboxyphenylamino)-1-deoxy-D-ribulose 5-phosphate + H+ -> C'-(3-Indolyl)-glycerol 3-phosphate + CO2 + H2O | cytosol | 4.1.1.48 | k141_15_141 or k141_16_81 | -
Tryptophan synthase (indoleglycerol phosphate) | C'-(3-Indolyl)-glycerol 3-phosphate + L-Serine -> Glyceraldehyde 3-phosphate + H2O + L-Tryptophan | cytosol | 4.2.1.20 | k141_16_81 or k141_16_82 or (k141_16_81 and k141_16_82) | -
Tryptophan synthase (indoleglycerol phosphate) | C'-(3-Indolyl)-glycerol 3-phosphate -> Glyceraldehyde 3-phosphate + Indole | cytosol | 4.1.2.8, 4.2.1.20 | k141_16_81 or k141_16_82 or (k141_16_81 and k141_16_82) | -
Tryptophan synthase (indole) | Indole + L-Serine -> H2O + L-Tryptophan | cytosol | 4.2.1.122, 4.2.1.20 | k141_16_81 or (k141_16_81 and k141_16_82) | -
Phenylalanine transaminase | 2-Oxoglutarate + L-Phenylalanine <-> L-Glutamate + Phenylpyruvate | cytosol | 2.6.1.1, 2.6.1.5, 2.6.1.57, 2.6.1.9 | k141_11_111 or k141_11_214 or k141_12_232 or k141_12_283 or k141_16_129 or k141_16_505 | -
Tyrosine transaminase | 2-Oxoglutarate + L-Tyrosine <-> 3-(4-Hydroxyphenyl)pyruvate + L-Glutamate | cytosol | 2.6.1.1, 2.6.1.5, 2.6.1.57, 2.6.1.9 | k141_11_111 or k141_11_214 or k141_12_232 or k141_12_283 or k141_16_129 or k141_16_505 | -
Tyrosine transaminase  irreversible | 3-(4-Hydroxyphenyl)pyruvate + L-Glutamate -> 2-Oxoglutarate + L-Tyrosine | cytosol | 2.6.1.1, 2.6.1.5, 2.6.1.57, 2.6.1.9 | k141_12_232 | -
Chorismate mutase | Chorismate -> Prephenate | cytosol | 5.4.99.5 | k141_6_41 | -
Prephenate dehydrogenase | NAD+ + Prephenate -> 3-(4-Hydroxyphenyl)pyruvate + CO2 + NADH | cytosol | 1.3.1.12 | k141_11_45 or k141_6_41 | -
Prephenate dehydratase | H+ + Prephenate -> CO2 + H2O + Phenylpyruvate | cytosol | 4.2.1.51, 4.2.1.91 | k141_11_46 | -

Subsystem: Tyrosine, Tryptophan, and Phenylalanine Metabolism